AGORA2 Roseburia nov ERR1204035: Folate metabolism
Organism: Roseburia nov ERR1204035
18 reactions and 11 genes.

- 7,8-dihydroneopterin 3-triphosphate(4-) + 3 H2O -> Dihydroneopterin + 2 H+ + 3 phosphate in the cytosol. alkaline phosphatase (Dihydroneopterin) (EC 3.1.3.1), encoded by ERR1204035.contigs.RAST.CDS.199. MetaNetX MNXR603.
- 2-Amino-4-hydroxy-6-hydroxymethyl-7,8-dihydropteridine + 4-Aminobenzoate -> Dihydropteroate + H2O in the cytosol. dihydropteroate synthase (EC 2.5.1.15), encoded by ERR1204035.contigs.RAST.CDS.3369. MetaNetX MNXR1587.
- ATP + Dihydropteroate + L-glutamate -> ADP + 7,8-Dihydrofolate + H+ + phosphate in the cytosol. dihydrofolate synthase (EC 6.3.2.12), encoded by (ERR1204035.contigs.RAST.CDS.3359 or ERR1204035.contigs.RAST.CDS.828) and (ERR1204035.contigs.RAST.CDS.3359 or ERR1204035.contigs.RAST.CDS.828). MetaNetX MNXR32670.
- 7,8-Dihydrofolate + NADP+ <-> Folate + NADPH in the cytosol. dihydrofolate reductase (EC 1.5.1.3), encoded by ERR1204035.contigs.RAST.CDS.857. MetaNetX MNXR2269.
- 7,8-Dihydrofolate + H+ + NADPH <-> NADP+ + 5,6,7,8-Tetrahydrofolate in the cytosol. Dihydrofolate Reductase (EC 1.5.1.3), encoded by ERR1204035.contigs.RAST.CDS.857. Rhea 15012; KEGG R00939; MetaNetX MNXR97401.
- ATP + L-glutamate + 5,6,7,8-Tetrahydrofolate -> ADP + H+ + phosphate + Tetrahydrofolyl-[Glu](2) in the cytosol. TetrahydrofolateL-glutamate gamma-ligase (ADP-forming) (EC 6.3.2.17), encoded by (ERR1204035.contigs.RAST.CDS.3359 or ERR1204035.contigs.RAST.CDS.828) and (ERR1204035.contigs.RAST.CDS.3359 or ERR1204035.contigs.RAST.CDS.828). MetaNetX MNXR82872.
- ATP + Formate + 5,6,7,8-Tetrahydrofolate -> 10-Formyltetrahydrofolate + ADP + phosphate in the cytosol. Formate-Tetrahydrofolate Ligase (EC 6.3.2.17), encoded by ERR1204035.contigs.RAST.CDS.3580. MetaNetX MNXR2319.
- 10-Formyltetrahydrofolate + ATP + 4 L-glutamate -> 10-formyltetrahydrofolate-[Glu](5) + ADP + 3 H2O + H+ + phosphate in the cytosol. Folylpolyglutamate Synthetase (10Fthf) (EC 6.3.2.17), encoded by (ERR1204035.contigs.RAST.CDS.828 or ERR1204035.contigs.RAST.CDS.3359) and (ERR1204035.contigs.RAST.CDS.828 or ERR1204035.contigs.RAST.CDS.3359). MetaNetX MNXR81305.
- H2O + 5,10-Methenyltetrahydrofolate <-> 10-Formyltetrahydrofolate + H+ in the cytosol. Methenyltetrahydrofolate Cyclohydrolase (EC 3.5.4.9), encoded by ERR1204035.contigs.RAST.CDS.3580 or (ERR1204035.contigs.RAST.CDS.3579 and ERR1204035.contigs.RAST.CDS.3579). Rhea 23703; KEGG R01655; MetaNetX MNXR101748.
- 5-formyltetrahydrofolate(2-) + ATP -> ADP + 5,10-Methenyltetrahydrofolate + phosphate in the cytosol. 5-Formethyltetrahydrofolate Cyclo-Ligase (EC 6.3.3.2), encoded by ERR1204035.contigs.RAST.CDS.2770. Rhea 10491; KEGG R02301; MetaNetX MNXR99668.
- 5,10-Methylenetetrahydrofolate + NADP+ <-> 5,10-Methenyltetrahydrofolate + NADPH in the cytosol. Methylenetetrahydrofolate Dehydrogenase (NADP) (EC 1.5.1.5), encoded by ERR1204035.contigs.RAST.CDS.3579 and ERR1204035.contigs.RAST.CDS.3579. Rhea 22815; KEGG R01220; MetaNetX MNXR101749.
- 2-Amino-4-hydroxy-6-hydroxymethyl-7,8-dihydropteridine + ATP -> 2-Amino-4-hydroxy-6-hydroxymethyl-7,8-dihydropteridine diphosphate + AMP + H+ in the cytosol. 2-amino-4-hydroxy-6-hydroxymethyldihydropteridine diphosphokinase (EC 2.7.6.3), encoded by ERR1204035.contigs.RAST.CDS.3370. MetaNetX MNXR55638.
- 2-Amino-4-hydroxy-6-hydroxymethyl-7,8-dihydropteridine diphosphate + 4-Aminobenzoate -> Dihydropteroate + Diphosphate in the cytosol. dihydropteroate synthase (EC 2.5.1.15), encoded by ERR1204035.contigs.RAST.CDS.3369. MetaNetX MNXR69004.
- 5-Methyltetrahydrofolate + NADP+ <-> 2 H+ + 5,10-Methylenetetrahydrofolate + NADPH in the cytosol. methylenetetrahydrofolate reductase NADPH2 (EC 1.5.1.20), encoded by ERR1204035.contigs.RAST.CDS.1038. MetaNetX MNXR3645.
- GTP + H2O -> Formamidopyrimidine nucleoside triphosphate in the cytosol. GTP 7, 8-8, 9-Dihydrolase (EC 3.5.4.16), encoded by ERR1204035.contigs.RAST.CDS.3360. MetaNetX MNXR2834.
- Formamidopyrimidine nucleoside triphosphate + H2O -> 2,5-Diaminopyrimidine nucleoside triphosphate + Formate + H+ in the cytosol. Formamidopyrimidine Nucleoside Triphosphate 7, 8-8, 9-Dihydrolase (EC 3.5.4.16), encoded by ERR1204035.contigs.RAST.CDS.3360. MetaNetX MNXR85297.
- 2,5-Diaminopyrimidine nucleoside triphosphate -> 2,5-Diamino-6-(5-triphosphoryl-3,4-trihydroxy-2-oxopentyl)- amino-4-oxopyrimidine in the cytosol. GTP 7, 8-8, 9-Dihydrolase (EC 3.5.4.16), encoded by ERR1204035.contigs.RAST.CDS.3360. MetaNetX MNXR74388.
- 7,8-dihydroneopterin 3-triphosphate(4-) + H2O -> 2,5-Diamino-6-(5-triphosphoryl-3,4-trihydroxy-2-oxopentyl)- amino-4-oxopyrimidine in the cytosol. 2-Amino-4-Hydroxy-6- (Erythro-1, 2, 3-Trihydroxypropyl) Dihydropteridine Triphosphate 7, 8-8, 9-Dihydrolase (EC 3.5.4.16), encoded by ERR1204035.contigs.RAST.CDS.3360. MetaNetX MNXR74304.